Carbon metabolism - Odoribacter splanchnicus
KEGG pathway osp01200
Organism: Odoribacter splanchnicus (Prokaryotes > Bacteria > Bacteroidota > Odoribacter)
Genes are placed on KEGG's reference pathway by orthology. The organism may not use every step.
Class: Pathway map

Carbon metabolism is the most basic aspect of life. This map presents an overall view of central carbon metabolism, where the number of carbons is shown for each compound denoted by a circle, excluding a cofactor (CoA, CoM, THF, or THMPT) that is replaced by an asterisk. The map contains carbon utilization pathways of glycolysis (map00010), pentose phosphate pathway (map00030), and citrate cycle (map00020), and six known carbon fixation pathways (map00710 and map00720) as well as some pathways of methane metabolism (map00680). The six carbon fixation pathways are: (1) reductive pentose phosphate cycle (Calvin cycle) in plants and cyanobacteria that perform oxygenic photosynthesis, (2) reductive citrate cycle in photosynthetic green sulfur bacteria and some chemolithoautotrophs, (3) 3-hydroxypropionate bi-cycle in photosynthetic green nonsulfur bacteria, two variants of 4-hydroxybutyrate pathways in Crenarchaeota called (4) hydroxypropionate-hydroxybutyrate cycle and (5) dicarboxylate-hydroxybutyrate cycle, and (6) reductive acetyl-CoA pathway in methanogenic bacteria.

Pentose phosphate pathway (Pentose phosphate cycle) (module M00004, complete in this genome)
(1) beta-D-Glucose 6-phosphate => D-Glucono-1,5-lactone 6-phosphate. beta-D-Glucose 6-phosphate + NADP+ <=> D-Glucono-1,5-lactone 6-phosphate + NADPH + H+ (R02736, EC 1.1.1.363, 1.1.1.49). Catalysed by glucose-6-phosphate 1-dehydrogenase: Odosp_2188. Alternatively: beta-D-Glucose 6-phosphate + NAD+ <=> D-Glucono-1,5-lactone 6-phosphate + NADH + H+ (R10907, EC 1.1.1.363). Catalysed by glucose-6-phosphate 1-dehydrogenase: Odosp_2188.
(2) D-Glucono-1,5-lactone 6-phosphate => 6-Phospho-D-gluconate. D-Glucono-1,5-lactone 6-phosphate + H2O <=> 6-Phospho-D-gluconate (R02035, EC 3.1.1.31). Catalysed by 6-phosphogluconolactonase: Odosp_1837.
(3) 6-Phospho-D-gluconate => D-Ribulose 5-phosphate. 6-Phospho-D-gluconate + NADP+ <=> D-Ribulose 5-phosphate + CO2 + NADPH + H+ (R01528, EC 1.1.1.44). Catalysed by 6-phosphogluconate dehydrogenase: Odosp_2189. Alternatively: 6-Phospho-D-gluconate + NAD+ <=> D-Ribulose 5-phosphate + CO2 + NADH + H+ (R10221, EC 1.1.1.343). Catalysed by 6-phosphogluconate dehydrogenase: Odosp_2189.
(4) D-Ribulose 5-phosphate <=> D-Xylulose 5-phosphate (R01529, EC 5.1.3.1). Catalysed by ribulose-phosphate 3-epimerase: Odosp_0248.
(5) From the product of step 3: D-Ribulose 5-phosphate <=> D-Ribose 5-phosphate. D-Ribose 5-phosphate <=> D-Ribulose 5-phosphate (R01056, EC 5.3.1.6). Catalysed by ribose 5-phosphate isomerase B: Odosp_2846.
(6) D-Ribose 5-phosphate + D-Xylulose 5-phosphate <=> Sedoheptulose 7-phosphate + D-Glyceraldehyde 3-phosphate. Sedoheptulose 7-phosphate + D-Glyceraldehyde 3-phosphate <=> D-Ribose 5-phosphate + D-Xylulose 5-phosphate (R01641, EC 2.2.1.1). Catalysed by transketolase: Odosp_0864.
(7) Sedoheptulose 7-phosphate + D-Glyceraldehyde 3-phosphate <=> D-Erythrose 4-phosphate + D-Fructose 6-phosphate (R08575, EC 2.2.1.2). Catalysed by transaldolase: Odosp_1854.
(8) D-Erythrose 4-phosphate + D-Xylulose 5-phosphate <=> D-Fructose 6-phosphate + D-Glyceraldehyde 3-phosphate. D-Fructose 6-phosphate + D-Glyceraldehyde 3-phosphate <=> D-Erythrose 4-phosphate + D-Xylulose 5-phosphate (R01067, EC 2.2.1.1). Catalysed by transketolase: Odosp_0864.
(9) D-Fructose 6-phosphate <=> alpha-D-Glucose 6-phosphate. alpha-D-Glucose 6-phosphate <=> D-Fructose 6-phosphate (R13199, EC 5.3.1.9). Catalysed by glucose-6-phosphate isomerase: Odosp_0660.
(10) alpha-D-Glucose 6-phosphate <=> beta-D-Glucose 6-phosphate (R02739, EC 5.3.1.9). Catalysed by glucose-6-phosphate isomerase: Odosp_0660.

Glycolysis (Embden-Meyerhof pathway), glucose => pyruvate (module M00001, complete in this genome)
(1) alpha-D-Glucose => alpha-D-Glucose 6-phosphate. ATP + alpha-D-Glucose <=> ADP + alpha-D-Glucose 6-phosphate (R01786, EC 2.7.1.2). Catalysed by glucokinase: Odosp_0166, Odosp_2186.
(2) alpha-D-Glucose 6-phosphate <=> D-Fructose 6-phosphate. Reaction R13199 (Odosp_0660), as in step 9 of module M00004.
(3) D-Fructose 6-phosphate => D-Fructose 1,6-bisphosphate. ATP + D-Fructose 6-phosphate <=> ADP + D-Fructose 1,6-bisphosphate (R00756, EC 2.7.1.11). Catalysed by 6-phosphofructokinase 1: Odosp_0362; ATP-dependent phosphofructokinase / diphosphate-dependent phosphofructokinase: Odosp_0661, Odosp_3249.
(4) D-Fructose 1,6-bisphosphate <=> Glycerone phosphate + D-Glyceraldehyde 3-phosphate (R01068, EC 4.1.2.13). Catalysed by fructose-bisphosphate aldolase, class II: Odosp_2879; fructose-bisphosphate aldolase, class I: Odosp_0706.
(5) Glycerone phosphate <=> D-Glyceraldehyde 3-phosphate. D-Glyceraldehyde 3-phosphate <=> Glycerone phosphate (R01015, EC 5.3.1.1). Catalysed by triosephosphate isomerase (TIM): Odosp_1121.
(6) D-Glyceraldehyde 3-phosphate <=> 3-Phospho-D-glyceroyl phosphate. D-Glyceraldehyde 3-phosphate + Orthophosphate + NAD+ <=> 3-Phospho-D-glyceroyl phosphate + NADH + H+ (R01061, EC 1.2.1.12). Catalysed by glyceraldehyde 3-phosphate dehydrogenase (phosphorylating): Odosp_0046, Odosp_0048.
(7) 3-Phospho-D-glyceroyl phosphate <=> 3-Phospho-D-glycerate. ATP + 3-Phospho-D-glycerate <=> ADP + 3-Phospho-D-glyceroyl phosphate (R01512, EC 2.7.2.3). Catalysed by phosphoglycerate kinase: Odosp_2831.
(8) 3-Phospho-D-glycerate <=> 2-Phospho-D-glycerate. 2-Phospho-D-glycerate <=> 3-Phospho-D-glycerate (R01518, EC 5.4.2.11, 5.4.2.12). Catalysed by 2,3-bisphosphoglycerate-dependent phosphoglycerate mutase: Odosp_0705; 2,3-bisphosphoglycerate-independent phosphoglycerate mutase: Odosp_3352.
(9) 2-Phospho-D-glycerate <=> Phosphoenolpyruvate. 2-Phospho-D-glycerate <=> Phosphoenolpyruvate + H2O (R00658, EC 4.2.1.11). Catalysed by enolase 1/2/3: Odosp_2302.
(10) Phosphoenolpyruvate => Pyruvate. ATP + Pyruvate <=> ADP + Phosphoenolpyruvate (R00200, EC 2.7.1.40). Catalysed by pyruvate kinase: Odosp_1799.

Glycine cleavage system (module M00621, complete in this genome)
(1) Glycine + Lipoylprotein <=> [Protein]-S8-aminomethyldihydrolipoyllysine + CO2 (R03425, EC 1.4.4.2). Catalysed by glycine cleavage system P protein (glycine dehydrogenase): Odosp_1928.
(2) [Protein]-S8-aminomethyldihydrolipoyllysine + Tetrahydrofolate <=> Dihydrolipoylprotein + 5,10-Methylenetetrahydrofolate + Ammonia (R04125, EC 2.1.2.10). Catalysed by glycine cleavage system T protein (aminomethyltransferase): Odosp_1791.
(3) Dihydrolipoylprotein => Lipoylprotein. Dihydrolipoylprotein + NAD+ <=> Lipoylprotein + NADH + H+ (R03815, EC 1.8.1.4). Catalysed by dihydrolipoyl dehydrogenase: Odosp_2171.
(4) From the substrate of step 2: Glycine + Tetrahydrofolate => Ammonia + 5,10-Methylenetetrahydrofolate. Glycine + Tetrahydrofolate + NAD+ <=> 5,10-Methylenetetrahydrofolate + Ammonia + CO2 + NADH + H+ (R01221, EC 1.4.1.27). Catalysed by glycine cleavage system P protein (glycine dehydrogenase): Odosp_1928; dihydrolipoyl dehydrogenase: Odosp_2171; glycine cleavage system T protein (aminomethyltransferase): Odosp_1791; glycine cleavage system H protein: Odosp_1840.

Pyruvate oxidation, pyruvate => acetyl-CoA (module M00307, complete in this genome)
(1) Pyruvate + Thiamin diphosphate => 2-(alpha-Hydroxyethyl)thiamine diphosphate. Reaction R00014. No gene is listed for this step.
(2) 2-(alpha-Hydroxyethyl)thiamine diphosphate + Enzyme N6-(lipoyl)lysine => [Dihydrolipoyllysine-residue acetyltransferase] S-acetyldihydrolipoyllysine + Thiamin diphosphate. Reaction R03270. No gene is listed for this step.
(3) [Dihydrolipoyllysine-residue acetyltransferase] S-acetyldihydrolipoyllysine => Acetyl-CoA + Enzyme N6-(dihydrolipoyl)lysine. Reaction R02569. No gene is listed for this step.
- Alternative to steps 1-3: Pyruvate => Acetyl-CoA. Pyruvate + CoA + NAD+ <=> Acetyl-CoA + CO2 + NADH + H+ (R00209, EC 1.2.1.104). Catalysed by dihydrolipoyl dehydrogenase: Odosp_2171. Alternatively: 2 Reduced ferredoxin + Acetyl-CoA + CO2 + 2 H+ <=> 2 Oxidized ferredoxin + Pyruvate + CoA (R01196, EC 1.2.7.1, 1.2.7.11). Catalysed by 2-oxoglutarate/2-oxoacid ferredoxin oxidoreductase subunit alpha: Odosp_2299, Odosp_3201; 2-oxoglutarate/2-oxoacid ferredoxin oxidoreductase subunit beta: Odosp_2298, Odosp_3200; pyruvate-ferredoxin/flavodoxin oxidoreductase: Odosp_0176. Alternatively: Pyruvate + CoA + Oxidized flavodoxin <=> Acetyl-CoA + CO2 + Reduced flavodoxin (R10866, EC 1.2.8.1). Catalysed by pyruvate-ferredoxin/flavodoxin oxidoreductase: Odosp_0176.
(4) Enzyme N6-(dihydrolipoyl)lysine => Enzyme N6-(lipoyl)lysine. Enzyme N6-(dihydrolipoyl)lysine + NAD+ <=> Enzyme N6-(lipoyl)lysine + NADH + H+ (R07618, EC 1.8.1.4). Catalysed by dihydrolipoyl dehydrogenase: Odosp_2171.

Phosphate acetyltransferase-acetate kinase pathway, acetyl-CoA => acetate (module M00579, complete in this genome)
(1) Acetyl-CoA <=> Acetyl phosphate. Acetyl-CoA + Orthophosphate <=> CoA + Acetyl phosphate (R00230, EC 2.3.1.8). Catalysed by phosphate acetyltransferase: Odosp_0669.
(2) Acetyl phosphate <=> Acetate. ATP + Acetate <=> ADP + Acetyl phosphate (R00315, EC 2.7.2.1). Catalysed by acetate kinase: Odosp_0668.

Reductive pentose phosphate cycle (Calvin cycle) (module M00165, partly present)
(1) CO2 + D-Ribulose 1,5-bisphosphate => 3-Phospho-D-glycerate. Reaction R00024. No gene is listed for this step.
(2) 3-Phospho-D-glycerate <=> 3-Phospho-D-glyceroyl phosphate. Reaction R01512 (Odosp_2831), as in step 7 of module M00001.
(3) 3-Phospho-D-glyceroyl phosphate <=> D-Glyceraldehyde 3-phosphate. Reaction R01061 (Odosp_0046, Odosp_0048), as in step 6 of module M00001.
(4) D-Glyceraldehyde 3-phosphate <=> Glycerone phosphate. Reaction R01015 (Odosp_1121), as in step 5 of module M00001.
(5) D-Glyceraldehyde 3-phosphate + Glycerone phosphate <=> D-Fructose 1,6-bisphosphate. Reaction R01068 (Odosp_2879, Odosp_0706), as in step 4 of module M00001.
(6) D-Fructose 1,6-bisphosphate => D-Fructose 6-phosphate. D-Fructose 1,6-bisphosphate + H2O <=> D-Fructose 6-phosphate + Orthophosphate (R00762, EC 3.1.3.11). Catalysed by fructose-1,6-bisphosphatase I: Odosp_2479.
(7) D-Fructose 6-phosphate + D-Glyceraldehyde 3-phosphate <=> D-Erythrose 4-phosphate + D-Xylulose 5-phosphate. Reaction R01067 (Odosp_0864), as in step 8 of module M00004.
(8) D-Erythrose 4-phosphate + Glycerone phosphate => Sedoheptulose 1,7-bisphosphate. Sedoheptulose 1,7-bisphosphate <=> Glycerone phosphate + D-Erythrose 4-phosphate (R01829, EC 4.1.2.13). Catalysed by fructose-bisphosphate aldolase, class II: Odosp_2879; fructose-bisphosphate aldolase, class I: Odosp_0706.
(9) From the product of step 7: D-Erythrose 4-phosphate + D-Fructose 6-phosphate <=> Sedoheptulose 7-phosphate + D-Glyceraldehyde 3-phosphate. Reaction R08575 (Odosp_1854), as in step 7 of module M00004.
(10) From the product of step 8: Sedoheptulose 1,7-bisphosphate => Sedoheptulose 7-phosphate. Reaction R01845. No gene is listed for this step.
(11) Sedoheptulose 7-phosphate + D-Glyceraldehyde 3-phosphate <=> D-Ribose 5-phosphate + D-Xylulose 5-phosphate. Reaction R01641 (Odosp_0864), as in step 6 of module M00004.
(12) D-Ribose 5-phosphate <=> D-Ribulose 5-phosphate. Reaction R01056 (Odosp_2846), as in step 5 of module M00004.
(13) From the product of step 11: D-Xylulose 5-phosphate <=> D-Ribulose 5-phosphate. Reaction R01529 (Odosp_0248), as in step 4 of module M00004.
(14) D-Ribulose 5-phosphate => D-Ribulose 1,5-bisphosphate. Reaction R01523. No gene is listed for this step.

Reductive citrate cycle (Arnon-Buchanan cycle) (module M00173, partly present)
(1) Acetyl-CoA <=> Pyruvate. Reaction R01196 (Odosp_2299, Odosp_3201, Odosp_2298, Odosp_3200, Odosp_0176), as in the alternative to steps 1-3 of module M00307. Alternatively: Reaction R10866 (Odosp_0176), as in the alternative to steps 1-3 of module M00307.
(2) Pyruvate => Phosphoenolpyruvate. ATP + Pyruvate + Orthophosphate <=> AMP + Phosphoenolpyruvate + Diphosphate (R00206, EC 2.7.9.1). Catalysed by pyruvate, orthophosphate dikinase: Odosp_3641.
(3) Phosphoenolpyruvate => Oxaloacetate. Reaction R00345. No gene is listed for this step.
- Alternative to steps 2-3: Pyruvate => Oxaloacetate. ATP + Pyruvate + HCO3- <=> ADP + Orthophosphate + Oxaloacetate (R00344, EC 6.4.1.1). Catalysed by pyruvate carboxylase subunit B: Odosp_1622.
(4) Oxaloacetate <=> (S)-Malate. (S)-Malate + NAD+ <=> Oxaloacetate + NADH + H+ (R00342, EC 1.1.1.37). Catalysed by malate dehydrogenase: Odosp_3284.
(5) (S)-Malate <=> Fumarate. (S)-Malate <=> Fumarate + H2O (R01082, EC 4.2.1.2). Catalysed by fumarate hydratase, class I: Odosp_0532.
(6) Fumarate <=> Succinate. Quinone + Succinate <=> Hydroquinone + Fumarate (R02164, EC 1.3.5.1). Catalysed by succinate dehydrogenase flavoprotein subunit: Odosp_3236; succinate dehydrogenase iron-sulfur subunit: Odosp_3235; succinate dehydrogenase cytochrome b subunit: Odosp_3237.
(7) Succinate <=> Succinyl-CoA. Reaction R00405. No gene is listed for this step.
(8) Succinyl-CoA <=> 2-Oxoglutarate. 2 Reduced ferredoxin + Succinyl-CoA + CO2 + 2 H+ <=> 2 Oxidized ferredoxin + 2-Oxoglutarate + CoA (R01197, EC 1.2.7.11, 1.2.7.3). Catalysed by 2-oxoglutarate/2-oxoacid ferredoxin oxidoreductase subunit alpha: Odosp_2299, Odosp_3201; 2-oxoglutarate/2-oxoacid ferredoxin oxidoreductase subunit beta: Odosp_2298, Odosp_3200; 2-oxoglutarate ferredoxin oxidoreductase subunit delta: Odosp_3202; 2-oxoglutarate ferredoxin oxidoreductase subunit gamma: Odosp_3199.
(9) 2-Oxoglutarate <=> Isocitrate. Reaction R00267. No gene is listed for this step.
(10) Isocitrate => cis-Aconitate. Reaction R01900. No gene is listed for this step.
(11) cis-Aconitate => Citrate. Reaction R01325. No gene is listed for this step.
(12) Citrate => (3S)-Citryl-CoA. Reaction R01322. No gene is listed for this step.
(13) (3S)-Citryl-CoA => Oxaloacetate + Acetyl-CoA. Reaction R00354. No gene is listed for this step.

Serine biosynthesis, glycerate-3P => serine (module M00020, partly present)
(1) 3-Phospho-D-glycerate => 3-Phosphonooxypyruvate. 3-Phospho-D-glycerate + NAD+ <=> 3-Phosphonooxypyruvate + NADH + H+ (R01513, EC 1.1.1.95). Catalysed by D-3-phosphoglycerate dehydrogenase / 2-oxoglutarate reductase: Odosp_1789.
(2) 3-Phosphonooxypyruvate => O-Phospho-L-serine. O-Phospho-L-serine + 2-Oxoglutarate <=> 3-Phosphonooxypyruvate + L-Glutamate (R04173, EC 2.6.1.52). Catalysed by phosphoserine aminotransferase: Odosp_1790.
(3) O-Phospho-L-serine => L-Serine. Reaction R00582. No gene is listed for this step.

Propanoyl-CoA metabolism, propanoyl-CoA => succinyl-CoA (module M00741, partly present)
(1) Propanoyl-CoA => (S)-Methylmalonyl-CoA. Reaction R01859. No gene is listed for this step.
(2) (S)-Methylmalonyl-CoA => (R)-Methylmalonyl-CoA. (R)-Methylmalonyl-CoA <=> (S)-Methylmalonyl-CoA (R02765, EC 5.1.99.1). Catalysed by methylmalonyl-CoA/ethylmalonyl-CoA epimerase: Odosp_1048.
(3) (R)-Methylmalonyl-CoA <=> Succinyl-CoA (R00833, EC 5.4.99.2). Catalysed by methylmalonyl-CoA mutase: Odosp_1536, Odosp_1537.

Further reactions
- Acetyl-CoA => Malonyl-CoA. ATP + Acetyl-CoA + HCO3- <=> ADP + Orthophosphate + Malonyl-CoA (R00742, EC 6.4.1.2). Catalysed by acetyl-CoA carboxylase, biotin carboxylase subunit: Odosp_2064.
- Succinyl-CoA => Succinate semialdehyde. Succinyl-CoA + NADPH + H+ <=> Succinate semialdehyde + NADP+ + CoA (R09280, EC 1.2.1.76). Catalysed by succinate-semialdehyde dehydrogenase: Odosp_2058.
- 4-Hydroxybutyryl-CoA <=> Crotonoyl-CoA. 4-Hydroxybutyryl-CoA <=> Crotonoyl-CoA + H2O (R10782, EC 4.2.1.120). Catalysed by 4-hydroxybutyryl-CoA dehydratase / vinylacetyl-CoA-Delta-isomerase: Odosp_2062.
- Crotonoyl-CoA <=> (S)-3-Hydroxybutanoyl-CoA. (S)-3-Hydroxybutanoyl-CoA <=> Crotonoyl-CoA + H2O (R03026, EC 4.2.1.150). Catalysed by short-chain-enoyl-CoA hydratase: Odosp_3182.
- (2S)-Ethylmalonyl-CoA <=> (2R)-Ethylmalonyl-CoA (R09979, EC 5.1.99.1). Catalysed by methylmalonyl-CoA/ethylmalonyl-CoA epimerase: Odosp_1048.
- Glycine => L-Serine. 5,10-Methylenetetrahydrofolate + Glycine + H2O <=> Tetrahydrofolate + L-Serine (R00945, EC 2.1.2.1). Catalysed by glycine hydroxymethyltransferase: Odosp_1619.
- Coenzyme M 7-mercaptoheptanoylthreonine-phosphate heterodisulfide => Coenzyme B + Coenzyme M. Coenzyme B + Coenzyme M + 2 Oxidized ferredoxin <=> Coenzyme M 7-mercaptoheptanoylthreonine-phosphate heterodisulfide + 2 Reduced ferredoxin + 2 H+ (R11931, EC 1.8.7.3). Catalysed by heterodisulfide reductase subunit A2: Odosp_0421; heterodisulfide reductase subunit B2: Odosp_0422; heterodisulfide reductase subunit C2: Odosp_0423.
- Coenzyme M 7-mercaptoheptanoylthreonine-phosphate heterodisulfide => Coenzyme B + Coenzyme M. Coenzyme B + Coenzyme M + 2 Coenzyme F420 + 2 Reduced ferredoxin + 2 H+ <=> Coenzyme M 7-mercaptoheptanoylthreonine-phosphate heterodisulfide + 2 Reduced coenzyme F420 + 2 Oxidized ferredoxin (R11928, EC 1.8.98.4). Catalysed by heterodisulfide reductase subunit A2: Odosp_0421; heterodisulfide reductase subunit B2: Odosp_0422; heterodisulfide reductase subunit C2: Odosp_0423.
- Coenzyme M 7-mercaptoheptanoylthreonine-phosphate heterodisulfide => Coenzyme B + Coenzyme M. Coenzyme B + Coenzyme M + 2 Reduced ferredoxin + 2 H+ <=> Coenzyme M 7-mercaptoheptanoylthreonine-phosphate heterodisulfide + 2 Oxidized ferredoxin + 2 Hydrogen (R11943, EC 1.8.98.5). Catalysed by heterodisulfide reductase subunit A2: Odosp_0421; heterodisulfide reductase subunit B2: Odosp_0422; heterodisulfide reductase subunit C2: Odosp_0423.
- Coenzyme M 7-mercaptoheptanoylthreonine-phosphate heterodisulfide => Coenzyme B + Coenzyme M. Coenzyme B + Coenzyme M + 2 Reduced ferredoxin + 2 CO2 + 2 H+ <=> Coenzyme M 7-mercaptoheptanoylthreonine-phosphate heterodisulfide + 2 Oxidized ferredoxin + 2 Formate (R11944, EC 1.8.98.6). Catalysed by heterodisulfide reductase subunit A2: Odosp_0421; heterodisulfide reductase subunit B2: Odosp_0422; heterodisulfide reductase subunit C2: Odosp_0423.
- Formate + Tetrahydrofolate => 10-Formyltetrahydrofolate. Tetrahydrofolate + Formate + ATP <=> ADP + Orthophosphate + 10-Formyltetrahydrofolate (R00943, EC 6.3.4.3). Catalysed by formate--tetrahydrofolate ligase: Odosp_0757.
- 10-Formyltetrahydrofolate => 5,10-Methenyltetrahydrofolate. 5,10-Methenyltetrahydrofolate + H2O <=> 10-Formyltetrahydrofolate + H+ (R01655, EC 3.5.4.9). Catalysed by methylenetetrahydrofolate dehydrogenase (NADP+) / methenyltetrahydrofolate cyclohydrolase: Odosp_3394.
- 5,10-Methenyltetrahydrofolate => 5,10-Methylenetetrahydrofolate. 5,10-Methylenetetrahydrofolate + NADP+ <=> 5,10-Methenyltetrahydrofolate + NADPH (R01220, EC 1.5.1.5). Catalysed by methylenetetrahydrofolate dehydrogenase (NADP+) / methenyltetrahydrofolate cyclohydrolase: Odosp_3394.
- 5,10-Methylenetetrahydrofolate => 5-Methyltetrahydrofolate. 5-Methyltetrahydrofolate + NAD+ <=> 5,10-Methylenetetrahydrofolate + NADH + H+ (R07168, EC 1.5.1.54). Catalysed by methylenetetrahydrofolate reductase (NADH): Odosp_3415.
- Propanoyl-CoA => Propenoyl-CoA. Electron-transferring flavoprotein + Propanoyl-CoA <=> Reduced electron-transferring flavoprotein + Propenoyl-CoA (R04432, EC 1.3.8.1). Catalysed by butyryl-CoA dehydrogenase: Odosp_2054, Odosp_3179.
- Oxaloacetate => Phosphoenolpyruvate. ATP + Oxaloacetate <=> ADP + Phosphoenolpyruvate + CO2 (R00341, EC 4.1.1.49). Catalysed by phosphoenolpyruvate carboxykinase (ATP): Odosp_1900.
- D-Ribose 5-phosphate <=> 5-Phospho-alpha-D-ribose 1-diphosphate. ATP + D-Ribose 5-phosphate <=> AMP + 5-Phospho-alpha-D-ribose 1-diphosphate (R01049, EC 2.7.6.1). Catalysed by ribose-phosphate pyrophosphokinase: Odosp_2644.
- Succinate semialdehyde <=> 4-Hydroxybutanoic acid. 4-Hydroxybutanoic acid + NAD+ <=> Succinate semialdehyde + NADH + H+ (R01644, EC 1.1.1.61). Catalysed by 4-hydroxybutyrate dehydrogenase: Odosp_2059.
- 4-Hydroxybutanoic acid <=> 4-Hydroxybutyryl-CoA. 4-Hydroxybutanoic acid + Acetyl-CoA <=> 4-Hydroxybutyryl-CoA + Acetate (R05336, EC 2.8.3.-). Catalysed by 4-hydroxybutyrate CoA-transferase: Odosp_2060.
- Butanoyl-CoA => Crotonoyl-CoA. Butanoyl-CoA + FAD <=> FADH2 + Crotonoyl-CoA (R01175, EC 1.3.8.1). Catalysed by butyryl-CoA dehydrogenase: Odosp_2054, Odosp_3179.
- (S)-3-Hydroxybutanoyl-CoA <=> Acetoacetyl-CoA. (S)-3-Hydroxybutanoyl-CoA + NADP+ <=> Acetoacetyl-CoA + NADPH + H+ (R01976, EC 1.1.1.157). Catalysed by 3-hydroxybutyryl-CoA dehydrogenase: Odosp_3183.
- 2-Oxoglutarate => Succinyl-CoA. 2-Oxoglutarate + CoA + NAD+ <=> Succinyl-CoA + CO2 + NADH + H+ (R08549, EC 1.2.1.105). Catalysed by dihydrolipoyl dehydrogenase: Odosp_2171.
- alpha-D-Glucose 6-phosphate <=> beta-D-Fructose 6-phosphate (R02740, EC 5.3.1.9). Catalysed by glucose-6-phosphate isomerase: Odosp_0660.
- L-Serine => Ammonia + Pyruvate. L-Serine <=> Pyruvate + Ammonia (R00220, EC 4.3.1.17, 4.3.1.19). Catalysed by L-serine dehydratase: Odosp_0658; threonine dehydratase: Odosp_2900.
- Ammonia => Carbamoyl phosphate. ATP + Ammonia + HCO3- <=> ADP + Carbamoyl phosphate + H2O (R00150, EC 2.7.2.2). Catalysed by carbamate kinase: Odosp_1845.

Modules complete in this genome
- Glycolysis, core module involving three-carbon compounds (M00002)
- Pentose phosphate pathway (Pentose phosphate cycle) (M00004)
- PRPP biosynthesis, ribose-5P => PRPP (M00005)
- Pentose phosphate pathway, oxidative phase, glucose-6P => ribulose-5P (M00006)
- Glycolysis (Embden-Meyerhof pathway), glucose => pyruvate (M00001)
- Pentose phosphate pathway, non-oxidative phase, fructose-6P => ribose-5P (M00007)
- Glycine cleavage system (M00621)
- Phosphate acetyltransferase-acetate kinase pathway, acetyl-CoA => acetate (M00579)
- Pyruvate oxidation, pyruvate => acetyl-CoA (M00307)
